Ubiquinone and other terpenoid-quinone biosynthesis in Bacillus cereus VDM053
Subsystem of AGORA2 Bacillus cereus VDM053, a genome-scale metabolic model of Bacillus cereus VDM053, version 2.01. It holds 26 reactions and 16 genes.

- chorismate → 4-hydroxybenzoate + Pyruvate in the cytosol. Chorismate pyruvate lyase (EC 4.1.3.40), no gene assigned. MetaNetX MNXR1161.
- 4-hydroxybenzoate + all-trans-Octaprenyl diphosphate → 3-Octaprenyl-4-hydroxybenzoate + Diphosphate in the cytosol. Hydroxybenzoate octaprenyltransferase (EC 2.5.1.39), no gene assigned. MetaNetX MNXR55621.
- 3-Octaprenyl-4-hydroxybenzoate + H+ → 2-Octaprenylphenol + CO2 in the cytosol. Octaprenyl-hydroxybenzoate decarboxylase (EC 4.1.1.-), no gene assigned. MetaNetX MNXR3978.
- 2-Octaprenylphenol + 2 ATP + 3 H2O + NAD+ → 2-Octaprenyl-6-hydroxyphenol + 2 ADP + 3 H+ + NADH + 2 phosphate in the cytosol. 2-Octaprenylphenol hydroxylase (anaerobic), no gene assigned. MetaNetX MNXR3981.
- 2-Octaprenyl-6-hydroxyphenol + S-Adenosyl-L-methionine → 2-Octaprenyl-6-methoxyphenol + S-Adenosyl-L-homocysteine + H+ in the cytosol. 2-octaprenyl-6-hydroxyphenol methylase (EC 2.1.1.222, 2.1.1.64), encoded by WP_000428762.1 or IKQ_RS07280. MetaNetX MNXR3953.
- 2-Octaprenyl-6-methoxyphenol + 2 ATP + 3 H2O + NAD+ → 2-Octaprenyl-6-methoxy-1,4-benzoquinol + 2 ADP + 3 H+ + NADH + 2 phosphate in the cytosol. 2-octaprenyl-6-methoxyphenol hydroxylase (anaerobic) (EC 1.14.13.-), no gene assigned.
- 2-Octaprenyl-6-methoxy-1,4-benzoquinol + S-Adenosyl-L-methionine → 2-Octaprenyl-3-methyl-6-methoxy- 1,4-benzoquinol + S-Adenosyl-L-homocysteine + H+ in the cytosol. 2-Octaprenyl-6-methoxy-benzoquinol methylase (EC 2.1.1.201), no gene assigned. MetaNetX MNXR69584.
- 2-Octaprenyl-3-methyl-6-methoxy- 1,4-benzoquinol + 2 ATP + 3 H2O + NAD+ → 2-Octaprenyl-3-methyl-5-hydroxy-6-methoxy-1,4-benzoquinol + 2 ADP + 3 H+ + NADH + 2 phosphate in the cytosol. 2-Octaprenyl-3-methyl-6-methoxy-1,4-benzoquinol hydroxylase (anaerobic) (EC 1.14.13.-), no gene assigned. MetaNetX MNXR69587.
- 2-Octaprenyl-3-methyl-5-hydroxy-6-methoxy-1,4-benzoquinol + S-Adenosyl-L-methionine → S-Adenosyl-L-homocysteine + H+ + Ubiquinol-8 in the cytosol. 3-Dimethylubiquinonol 3-methyltransferase (EC 2.1.1.64), no gene assigned. MetaNetX MNXR1632.
- S-Adenosyl-L-homocysteine + Menaquinol 7 + NADP+ → 2-Demethylmenaquinone 7 + S-Adenosyl-L-methionine + NADPH in the cytosol. S-adenosylmethione,2-demthylmenaquinone methyltransferase (menaquinone 7), no gene assigned. MetaNetX MNXR93929.
- 2-Demethylmenaquinone 7 + CO2 + NADH + Diphosphate → 1,4-Dihydroxy-2-naphthoate + all-trans-Heptaprenyl diphosphate + NAD+ in the cytosol. 1,4-dihydroxy-2-naphthoate polyprenyltransferase (EC 2.5.1.74), no gene assigned. MetaNetX MNXR79883.
- 1,4-Dihydroxy-2-naphthoate + Phytyl diphosphate ⇌ CO2 + Demethylphylloquinone + H+ + Diphosphate in the cytosol. 1,4-dihydroxy-2-naphthoate octaprenyltransferase (EC 2.5.1.74), encoded by WP_000425742.1. MetaNetX MNXR74896.
- S-Adenosyl-L-methionine + Demethylphylloquinone ⇌ S-Adenosyl-L-homocysteine + H+ + phylloquinone in the cytosol. 2-heptaprenyl-1,4-naphthoquinone methyltransferase (EC 2.1.1.163) (EC 2.1.1.-), encoded by (IKQ_RS04260 or WP_016128667.1) or (IKQ_RS07280 or WP_000428762.1). MetaNetX MNXR74897.
- 1,4-Dihydroxy-2-naphthoate + all-trans-Octaprenyl diphosphate → 2-Demethylmenaquinone 8 + CO2 + H+ + Diphosphate in the cytosol. 1,4-dihydroxy-2-naphthoate octaprenyltransferase, encoded by 1053249.3.5200.peg.
- 2-Demethylmenaquinone 8 + S-Adenosyl-L-methionine → S-Adenosyl-L-homocysteine + H+ + Menaquinone 8 in the cytosol. S-adenosylmethione:2-demthylmenaquinone methyltransferase (menaquinone 8), encoded by WP_016128667.1 or IKQ_RS04260.
- 1,4-Dihydroxy-2-naphthoate + H+ + all-trans-Octaprenyl diphosphate → 2-Demethylmenaquinol 8 + CO2 + Diphosphate in the cytosol. 1,4-dihydroxy-2-naphthoate octaprenyltransferase (EC 2.5.1.74), encoded by WP_000425742.1. MetaNetX MNXR55224.
- 2-Demethylmenaquinol 8 + S-Adenosyl-L-methionine → S-Adenosyl-L-homocysteine + H+ + Menaquinol 8 in the cytosol. S-adenosylmethione:2-demthylmenaquinole methyltransferase (menaquinone 8) (EC 2.1.1.163), no gene assigned. MetaNetX MNXR710.
- 2-Oxoglutarate + H+ + Isochorismate ⇌ 2-Succinyl-6-hydroxy-2,4-cyclohexadiene-1-carboxylate + CO2 + Pyruvate in the cytosol. 2 succinyl 6 hydroxy 2 4 cyclohexadiene 1 carboxylate synthase (EC 4.2.99.20, 2.2.1.9), no gene assigned. MetaNetX MNXR27537.
- 2-Succinyl-6-hydroxy-2,4-cyclohexadiene-1-carboxylate → H2O + o-Succinylbenzoate in the cytosol. O-succinylbenzoate-CoA synthase (EC 4.2.1.-), encoded by 1053249.3.5194.peg. MetaNetX MNXR4945.
- ATP + CoA + o-Succinylbenzoate → AMP + Diphosphate + O-Succinylbenzoyl-CoA in the cytosol. o-succinylbenzoate-CoA ligase (EC 6.2.1.26), encoded by 1053249.3.5195.peg. MetaNetX MNXR4944.
- H+ + O-Succinylbenzoyl-CoA → 1,4-Dihydroxy-2-naphthoyl-CoA + H2O in the cytosol. 1,4-dihydroxy-2-naphthoyl-CoA synthase, encoded by IKQ_RS25565 or (WP_000775441.1 or IKQ_RS13785).
- 1,4-Dihydroxy-2-naphthoyl-CoA + H2O → CoA + 1,4-Dihydroxy-2-naphthoate + H+ in the cytosol. 1,4-dihydroxy-2-naphthoyl-CoA hydrolase, encoded by 1053249.3.5655.peg.
- O-Succinylbenzoyl-CoA → CoA + 1,4-Dihydroxy-2-naphthoate in the cytosol. naphthoate synthase (EC 4.1.3.36), encoded by 1053249.3.5196.peg. MetaNetX MNXR3857.
- chorismate ⇌ Isochorismate in the cytosol. isochorismate synthase (EC 5.4.99.6), encoded by 1053249.3.5199.peg. MetaNetX MNXR3070.
- 2-Oxoglutarate + H+ + Isochorismate → 2-Succinyl-5-enolpyruvyl-6-hydroxy-3-cyclohexene-1-carboxylate + CO2 in the cytosol. 2-succinyl-5-enolpyruvyl-6-hydroxy-3-cyclohexene-1-carboxylic-acid synthase (EC 2.2.1.9), encoded by 1053249.3.5198.peg. MetaNetX MNXR57284.
- 2-Succinyl-5-enolpyruvyl-6-hydroxy-3-cyclohexene-1-carboxylate → 2-Succinyl-6-hydroxy-2,4-cyclohexadiene-1-carboxylate + Pyruvate in the cytosol. 2-succinyl-6-hydroxy-2,4-cyclohexadiene-1-carboxylate synthase (EC 4.2.99.20), encoded by 1053249.3.5197.peg. MetaNetX MNXR57288.